Cardiolipin Biosynthesis CL(11:0/13:0/a-15:0/23:0) (PW185406)

Organism: Homo sapiens
Category: Metabolic

Reactions among these elements
1. Dihydroxyacetone phosphate + NADH => Glycerol 3-phosphate + NAD; catalysed by Glycerol-3-phosphate dehydrogenase [NAD(+)], cytoplasmic (GPD1)

Proteins
Glycerol-3-phosphate dehydrogenase [NAD(+)], cytoplasmic (GPD1, P21695); 1-Acyl-sn-glycerol-3-phosphate acyltransferase epsilon (AGPAT5, Q9NUQ2); Phosphatidate cytidylyltransferase 2 (CDS2, O95674); CDP-diacylglycerol--glycerol-3-phosphate 3-phosphatidyltransferase, mitochondrial (PGS1, Q32NB8); Phosphatidylglycerophosphatase and protein-tyrosine phosphatase 1 (PTPMT1, Q8WUK0); Cardiolipin synthase (CRLS1, Q9UJA2); Glycerol-3-phosphate acyltransferase

Genes in the diagram
GPAM

Metabolites
Coenzyme A; Cytidine monophosphate; Cytidine triphosphate; Dihydroxyacetone phosphate; Glycerol 3-phosphate; Hydrogen Ion; NAD; NADH; PG(16:0/16:0); Phosphate; Pyrophosphate; Tridecanoyl-CoA; Undecanoyl-CoA; Water

Description
Cardiolipin (CL) is an important component of the inner mitochondrial membrane where it constitutes about 20% of the total lipid composition. It is essential for the optimal function of numerous enzymes that are involved in mitochondrial energy metabolism (Wikipedia). Cardiolipin biosynthesis occurs mainly in the mitochondria, but there also exists an alternative synthesis route for CDP-diacylglycerol that takes place in the endoplasmic reticulum. This second route may supplement this pathway. All membrane-localized enzymes are coloured dark green in the image. First, dihydroxyacetone phosphate (or glycerone phosphate) from glycolysis is used by the cytosolic enzyme glycerol-3-phosphate dehydrogenase [NAD(+)] to synthesize sn-glycerol 3-phosphate. Second, the mitochondrial outer membrane enzyme glycerol-3-phosphate acyltransferase esterifies an acyl-group to the sn-1 position of sn-glycerol 3-phosphate to form 1-acyl-sn-glycerol 3-phosphate (lysophosphatidic acid or LPA). Third, the enzyme 1-acyl-sn-glycerol-3-phosphate acyltransferase converts LPA into phosphatidic acid (PA or 1,2-diacyl-sn-glycerol 3-phosphate) by esterifying an acyl-group to the sn-2 position of the glycerol backbone. PA is then transferred to the inner mitochondrial membrane to continue cardiolipin synthesis. Fourth, magnesium-dependent phosphatidate cytidylyltransferase catalyzes the conversion of PA into CDP-diacylglycerol. Fifth, CDP-diacylglycerol--glycerol-3-phosphate 3-phosphatidyltransferase synthesizes phosphatidylglycerophosphate (PGP). Sixth, phosphatidylglycerophosphatase and protein-tyrosine phosphatase dephosphorylates PGP to form phosphatidylglycerol (PG). Last, cardiolipin synthase catalyzes the synthesis of cardiolipin by transferring a phosphatidyl group from a second CDP-diacylglycerol to PG. It requires a divalent metal cation cofactor.

References
PMID 16678169, PMID 21173190, PMID 22409430, PMID 18238778, PMID 16460752